Cardiolipin Biosynthesis CL(14:0/18:1(9Z)/20:2(11Z,14Z)/18:0) (SMP0220971)

Organism: Homo sapiens
Category: Metabolite Pathway / Metabolic

Description
Cardiolipin (CL) is an important component of the inner mitochondrial membrane where it constitutes about 20% of the total lipid composition. It is essential for the optimal function of numerous enzymes that are involved in mitochondrial energy metabolism (Wikipedia). Cardiolipin biosynthesis occurs mainly in the mitochondria, but there also exists an alternative synthesis route for CDP-diacylglycerol that takes place in the endoplasmic reticulum. This second route may supplement this pathway. All membrane-localized enzymes are coloured dark green in the image. First, dihydroxyacetone phosphate (or glycerone phosphate) from glycolysis is used by the cytosolic enzyme glycerol-3-phosphate dehydrogenase [NAD(+)] to synthesize sn-glycerol 3-phosphate. Second, the mitochondrial outer membrane enzyme glycerol-3-phosphate acyltransferase esterifies an acyl-group to the sn-1 position of sn-glycerol 3-phosphate to form 1-acyl-sn-glycerol 3-phosphate (lysophosphatidic acid or LPA). Third, the enzyme 1-acyl-sn-glycerol-3-phosphate acyltransferase converts LPA into phosphatidic acid (PA or 1,2-diacyl-sn-glycerol 3-phosphate) by esterifying an acyl-group to the sn-2 position of the glycerol backbone. PA is then transferred to the inner mitochondrial membrane to continue cardiolipin synthesis. Fourth, magnesium-dependent phosphatidate cytidylyltransferase catalyzes the conversion of PA into CDP-diacylglycerol. Fifth, CDP-diacylglycerol--glycerol-3-phosphate 3-phosphatidyltransferase synthesizes phosphatidylglycerophosphate (PGP). Sixth, phosphatidylglycerophosphatase and protein-tyrosine phosphatase dephosphorylates PGP to form phosphatidylglycerol (PG). Last, cardiolipin synthase catalyzes the synthesis of cardiolipin by transferring a phosphatidyl group from a second CDP-diacylglycerol to PG. It requires a divalent metal cation cofactor.

Proteins
Glycerol-3-phosphate dehydrogenase [NAD(+)], cytoplasmic (GPD1, P21695); 1-Acyl-sn-glycerol-3-phosphate acyltransferase epsilon (AGPAT5, Q9NUQ2); Phosphatidate cytidylyltransferase 2 (CDS2, O95674); CDP-diacylglycerol--glycerol-3-phosphate 3-phosphatidyltransferase, mitochondrial (PGS1, Q32NB8); Phosphatidylglycerophosphatase and protein-tyrosine phosphatase 1 (PTPMT1, Q8WUK0); Cardiolipin synthase (CRLS1, Q9UJA2); Glycerol-3-phosphate acyltransferase

Genes in the diagram
GPAM

Metabolites
CDP-DG(14:0/18:1(9Z)); Coenzyme A; Cytidine monophosphate; Cytidine triphosphate; Dihydroxyacetone phosphate; Glycerol 3-phosphate; Hydrogen Ion; LysoPA(14:0/0:0); NAD; NADH; Oleoyl-CoA; PA(14:0/18:1(9Z)); PG(16:0/16:0); PGP(14:0/18:1(9Z)); Phosphate; Pyrophosphate; Tetradecanoyl-CoA ; Water

Reactions among these elements
1. Dihydroxyacetone phosphate + NADH => Glycerol 3-phosphate + NAD; catalysed by Glycerol-3-phosphate dehydrogenase [NAD(+)], cytoplasmic (GPD1)
2. CDP-DG(14:0/18:1(9Z)) + Glycerol 3-phosphate => PGP(14:0/18:1(9Z)) + Cytidine monophosphate; catalysed by CDP-diacylglycerol--glycerol-3-phosphate 3-phosphatidyltransferase, mitochondrial
3. Tetradecanoyl-CoA  + Glycerol 3-phosphate => Coenzyme A + LysoPA(14:0/0:0); catalysed by Glycerol-3-phosphate acyltransferase (GPAM), glycerol-3-phosphate acyltransferase
4. LysoPA(14:0/0:0) + Oleoyl-CoA => Coenzyme A + PA(14:0/18:1(9Z)); catalysed by 1-Acyl-sn-glycerol-3-phosphate acyltransferase epsilon

References
PMID 16678169, PMID 21173190, PMID 22409430, PMID 16460752, PMID 24549054, PMID 7772607, PMID 14702039, PMID 17974005